Phosphoglycerolipid metabolism in Synechococcus elongatus PCC 7942 = FACHB-805
Subsystem of synechococcus_standard (Robaina/cgem_galapagos), a genome-scale metabolic model of Synechococcus elongatus PCC 7942 = FACHB-805. It holds 12 reactions and 1 gene.
The model file names no subsystems; reactions are grouped by the subsystem or pathway that their identifiers have in BiGG, VMH, KEGG or MetaCyc, so a group may be only a fragment of its pathway.

reaction | equation | compartment | EC | gene rule | PMID
AGPATACP_HDE_PALM: 1-9-Hexadecenoyl-sn-glycerol-3-phosphate O-acyltransferase (16:0) (ACP Substrate) | 1-9-Hexadecenoyl-sn-glycerol-3-phosphate + (9Z)-Hexadecanoyl-[acp] → Acyl-carrier protein + 1-9-Hexadecenoyl-2-Hexadecanoyl-sn-glycerol-3-phosphate | cytosol | - | None | -
PAPA_HDE_PALM: Phosphatidate phosphatase(16:1(9Z)/16:0) | H2O + 1-9-Hexadecenoyl-2-Hexadecanoyl-sn-glycerol-3-phosphate → 1,2-Diacyl-sn-glycerol(16:1(9Z)/16:0) + Orthophosphate | cytosol | - | None | -
DAGK_HDE_PALM: Diacylglycerol kinase(16:1(9Z)/16:0) | 1,2-Diacyl-sn-glycerol(16:1(9Z)/16:0) + ATP → ADP + H+ + 1-9-Hexadecenoyl-2-Hexadecanoyl-sn-glycerol-3-phosphate | cytosol | - | None | -
AGPATACP_OLE_HDE: 1-9-Octadecenoyl-sn-glycerol-3-phosphate O-acyltransferase (16:1(9Z)) (ACP Substrate) | 1-9-Octadecenoyl-sn-glycerol-3-phosphate + Hexadecenoyl-[acyl-carrier protein] → Acyl-carrier protein + 1-9-Octadecenoyl-2-9-Hexadecenoyl-sn-glycerol-3-phosphate | cytosol | - | None | -
PAPA_OLE_HDE: Phosphatidate phosphatase(18:1(9Z)/16:1(9Z)) | H2O + 1-9-Octadecenoyl-2-9-Hexadecenoyl-sn-glycerol-3-phosphate → 1,2-Diacyl-sn-glycerol(18:1(9Z)/16:1(9Z)) + Orthophosphate | cytosol | - | None | -
DAGK_OLE_HDE: Diacylglycerol kinase(18:1(9Z)/16:1(9Z)) | 1,2-Diacyl-sn-glycerol(18:1(9Z)/16:1(9Z)) + ATP → ADP + H+ + 1-9-Octadecenoyl-2-9-Hexadecenoyl-sn-glycerol-3-phosphate | cytosol | - | None | -
AGPATACP_OLE_PALM: 1-9-Octadecenoyl-sn-glycerol-3-phosphate O-acyltransferase (16:0) (ACP Substrate) | 1-9-Octadecenoyl-sn-glycerol-3-phosphate + (9Z)-Hexadecanoyl-[acp] → Acyl-carrier protein + 1-9-Octadecenoyl-2-Hexadecanoyl-sn-glycerol-3-phosphate | cytosol | - | None | -
PAPA_OLE_PALM: Phosphatidate phosphatase(18:1(9Z)/16:0) | H2O + 1-9-Octadecenoyl-2-Hexadecanoyl-sn-glycerol-3-phosphate → 1,2-Diacyl-sn-glycerol(18:1(9Z)/16:0) + Orthophosphate | cytosol | - | None | -
DAGK_OLE_PALM: Diacylglycerol kinase(18:1(9Z)/16:0) | 1,2-Diacyl-sn-glycerol(18:1(9Z)/16:0) + ATP → ADP + H+ + 1-9-Octadecenoyl-2-Hexadecanoyl-sn-glycerol-3-phosphate | cytosol | - | None | -
CDPDAGS_OLE_PALM: CDP-diacylglycerol synthase (18:1(9Z)/16:0) | CTP + H+ + 1-9-Octadecenoyl-2-Hexadecanoyl-sn-glycerol-3-phosphate → CDP-1,2-diacyl-sn-glycerol(18:1(9Z)/16:0) + Diphosphate | cytosol | - | None | -
PGPS_OLE_PALM: Phosphatidylglycerol phosphate synthetase (18:1(9Z)/16:0) | CDP-1,2-diacyl-sn-glycerol(18:1(9Z)/16:0) + sn-Glycerol 3-phosphate → CMP + H+ + Phosphatidylglycerophosphate(18:1(9Z)/16:0) | cytosol | - | None | -
PGPP_OLE_PALM: Phosphatidylglycerol phosphate phosphatase (18:1(9Z)/16:0) | H2O + Phosphatidylglycerophosphate(18:1(9Z)/16:0) → Phosphatidylglycerol(18:1(9Z)/16:0) + Orthophosphate | cytosol | - | - | -